One subsystem of EMBL GEMs Alistipes indistinctus YIT 12060, a genome-scale metabolic model of Alistipes indistinctus YIT 12060: 6 reactions and 6 genes.
The model file names no subsystems; reactions are grouped by the subsystem or pathway that their identifiers have in BiGG, VMH, KEGG or MetaCyc, so a group may be only a fragment of its pathway.

- L-Glutamine + H2O → L-Glutamate + Ammonium in the periplasm. Glutaminase (EC 6.3.5.5), encoded by NQ495_RS08420.
- ATP + L-Glutamate + Ammonium → ADP + L-Glutamine + H+ + Phosphate in the cytosol. Glutamine synthetase (EC 6.3.1.2), encoded by WP_040294727.1.
- L-Glutamine + H2O → L-Glutamate + Ammonium in the cytosol. Glutaminase (EC 6.3.5.5), encoded by glsA.
- L-Glutamate + H+ → 4-Aminobutanoate + CO2 in the cytosol. Glutamate Decarboxylase (EC 4.1.1.15), encoded by WP_009134819.1 or NQ495_RS00115.
- L-Glutamate + H2O + NAD+ → 2-Oxoglutarate + H+ + NADH + Ammonium in the cytosol. Glutamate dehydrogenase  NAD (EC 1.4.1.4), encoded by gdhA.
- L-Glutamate + H2O + NADP+ ⇌ 2-Oxoglutarate + H+ + NADPH + Ammonium in the cytosol. Glutamate dehydrogenase (NADP) (EC 1.4.1.4), encoded by gdhA or gdhA.

Genes: WP_040294727.1, WP_009134819.1, NQ495_RS00115, gdhA, glsA, NQ495_RS08420

Subsystem: Glutamate metabolism